One subsystem of Path2Models BMID000000142318, a genome-scale metabolic model of Staphylococcus lugdunensis (strain N920143): 1 reaction and 6 genes.
The model assigns no subsystems; reactions are grouped by the KEGG pathway of their KEGG reaction, so a group may be only a fragment of its pathway. Arrows are two-way because the pipeline did not curate directions.

- H(+) + malonyl-CoA(5-) + ADP + phosphate <=> acetyl-CoA(4-) + ATP + bicarbonate in the intracellular. Acetyl-CoA:carbon-dioxide ligase (ADP-forming) (EC 6.4.1.2), encoded by SLUG_12270 or SLUG_12280 or SLUG_13090 or SLUG_13100 or SLUG_13840 or SLUG_13850. KEGG R00742.

Genes: SLUG_12270, SLUG_12280, SLUG_13090, SLUG_13100, SLUG_13840, SLUG_13850

Subsystem: Tetracycline biosynthesis